Lysine metabolism in Clostridium botulinum E1 str. 'BoNT E Beluga'
Subsystem of AGORA 1.03 Clostridium botulinum E1 str. 'BoNT E Beluga', a genome-scale metabolic model of Clostridium botulinum E1 str. 'BoNT E Beluga'. It holds 13 reactions and 8 genes.

reaction | equation | compartment | EC | gene rule | PMID
Lysine biosynthesis AAA pathway 2/AcetylCoA to Lysine | N2-Acetyl-L-aminoadipyl-delta-phosphate + NADPH -> N2-Acetyl-L-aminoadipate semialdehyde + NADP+ + phosphate | cytosol | - | g.2143.peg.85 | -
Acetyl-L,L-diaminopimelate aminotransferase | 2-Oxoglutarate + N6-Acetyl-LL-2,6-diaminoheptanedioate <-> N Acetyl L 2 amino 6 oxopimelate + L-glutamate(1-) | cytosol | - | g.2143.peg.755 | -
succinyldiaminopimelate transaminase | 2-Oxoglutarate + N-Succinyl-LL-2,6-diaminoheptanedioate <-> L-glutamate(1-) + N-Succinyl-2-L-amino-6-oxoheptanedioate | cytosol | 2.6.1.17 | - | -
N-acetyl-L,L-diaminopimelate deacetylase irreversible | H2O + N6-Acetyl-LL-2,6-diaminoheptanedioate -> LL-2,6-Diaminoheptanedioate + acetate | cytosol | - | ((g.2143.peg.283)) or ((g.2143.peg.283)) | -
diaminopimelate epimerase | LL-2,6-Diaminoheptanedioate <-> meso-2,6-Diaminoheptanedioate | cytosol | 5.1.1.7 | g.2143.peg.938 | -
diaminopimelate decarboxylase | meso-2,6-Diaminoheptanedioate + H+ -> CO2 + L-lysinium(1+) | cytosol | 4.1.1.20 | g.2143.peg.1776 | -
lysine decarboxylase | H+ + L-lysinium(1+) -> 1,5-Diaminopentane + CO2 | cytosol | 4.1.1.18 | g.2143.peg.3537 or g.2143.peg.1620 | -
dihydrodipicolinate synthase | L-Aspartate 4-semialdehyde + pyruvate -> 2,3-Dihydrodipicolinate + 2 H2O + H+ | cytosol | - | - | -
dihydrodipicolinate reductase (NADPH) | 2,3-Dihydrodipicolinate + H+ + NADPH -> NADP+ + 2,3,4,5-Tetrahydrodipicolinate | cytosol | 1.3.1.26 | - | -
tetrahydrodipicolinate succinylase | H2O + Succinyl-CoA + 2,3,4,5-Tetrahydrodipicolinate -> CoA + N-Succinyl-2-L-amino-6-oxoheptanedioate | cytosol | 2.3.1.117 | - | -
homocitrate synthase | Acetyl-CoA + 2-Oxoglutarate + H2O -> CoA + H+ + Homocitrate | cytosol | - | g.2143.peg.2256 | -
L-2-Amino-6-oxopimelate conversion to 2,3,4,5-Tetrahydrodipicolinate (spontaneous) | L-2-Amino-6-oxopimelate -> H2O + H+ + 2,3,4,5-Tetrahydrodipicolinate | cytosol | - | unknown gene | -
succinyl-diaminopimelate desuccinylase | H2O + N-Succinyl-LL-2,6-diaminoheptanedioate -> LL-2,6-Diaminoheptanedioate + Succinate | cytosol | 3.5.1.18 | - | -

Genes: g.2143.peg.85, g.2143.peg.755, g.2143.peg.283, g.2143.peg.1776, g.2143.peg.938, g.2143.peg.2256, g.2143.peg.3537, g.2143.peg.1620